One subsystem of AGORA2 Klebsiella pneumoniae subsp pneumoniae KPNIH14, a genome-scale metabolic model of Klebsiella pneumoniae subsp pneumoniae KPNIH14, version 2.01: 6 reactions and 20 genes.
Reactions are grouped by the subsystem they have in other AGORA2 strains.

reaction | equation | compartment | EC | gene rule | PMID
Retinol Dehydrogenase (All-Trans) | Nicotinamide adenine dinucleotide + All-trans-Retinol ⇌ proton + Nicotinamide adenine dinucleotide - reduced + All-trans-Retinal | cytoplasm | 1.1.1.1, 1.1.1.105 | WP_002901258.1 or WP_004151585.1 or KPNIH14_RS03560 or KPNIH14_RS16335 or WP_002901714.1 or WP_002886990.1 or KPNIH14_RS14365 or KPNIH14_RS0127455 or KPNIH14_RS07795 or WP_002904422.1 or KPNIH14_RS22900 or KPNIH14_RS15185 or WP_004151164.1 or WP_004151427.1 | -
Retinal Dehydrogenase | Water + Nicotinamide adenine dinucleotide + All-trans-Retinal → 2 proton + Nicotinamide adenine dinucleotide - reduced + all-trans-retinoate | cytoplasm | 1.2.1.36 | WP_004151587.1 or KPNIH14_RS18985 | -
Retinol Isomerase (11-Cis) | All-trans-Retinol ⇌ 11-cis-retinol | cytoplasm | 5.2.1.7 | WP_002922909.1 | -
Long-Chain-Alcohol O-Fatty-Acyltransferase | Palmitoyl-CoA (n-C16:0CoA) + 11-cis-retinol ⇌ 11-Cis-Retinyl-Palmitate + Coenzyme A | cytoplasm | 2.3.1.75, 2.3.1.76, 2.3.1.135 | WP_002913196.1 or KPNIH14_RS17725 or WP_002913722.1 | -
Acyl-CoA:retinol O-acyltransferase | Acyl coenzyme A + All-trans-Retinol ⇌ Retinyl Ester + Coenzyme A + proton | cytoplasm | - | KPNIH14_RS17725 or WP_002913722.1 or WP_002913196.1 | -
retinal:NAD+ oxidoreductase | 9-cis-Retinal + Water + Nicotinamide adenine dinucleotide ⇌ 9-cis-retinoate + 2 proton + Nicotinamide adenine dinucleotide - reduced | cytoplasm | - | WP_004151587.1 or KPNIH14_RS18985 | -

Subsystem: Vitamin A metabolism